Purine and Pyrimidine Biosynthesis in Pediococcus acidilactici 7_4
Subsystem of MegaModel for ASV00260 from 3 GCFs (ModelSEED/ProjectNotebooks), a genome-scale metabolic model of Pediococcus acidilactici 7_4. It holds 20 reactions and 26 genes.
The model file names no subsystems; reactions are grouped by the subsystem or pathway that their identifiers have in BiGG, VMH, KEGG or MetaCyc, so a group may be only a fragment of its pathway.

1. aspartate carbamoyltransferase (ASPCT), EC 2.1.3.2
   Carbamoyl phosphate + L-aspartate → N-Carbamoyl-L-aspartate + H+ + phosphate  (cytosol)
   Genes: 563194.3.1067_5.peg

2. Dihydroorotase (DHORTS), EC 3.5.2.3
   (S)-dihydroorotate + H2O ⇌ N-Carbamoyl-L-aspartate + H+  (cytosol)
   Genes: 563194.3.1066_6.peg

3. CTP Synthase (Glutamine) (CTPS2), EC 6.3.4.2
   ATP + L-glutamine + H2O + UTP → ADP + CTP + L-glutamate + 2 H+ + phosphate  (cytosol)
   Genes: 563194.3.391_19.peg

4. (S)-Dihydroorotateoxygen oxidoreductase (DHORDi), EC 1.3.3.1
   O2 + (S)-dihydroorotate → Hydrogen peroxide + Orotate  (cytosol)
   Genes: 563194.3.peg.1063

5. Glutamine Phosphoribosyldiphosphate Amidotransferase (GLUPRT), EC 2.4.2.14
   L-glutamine + H2O + 5-Phospho-alpha-D-ribose 1-diphosphate → 5-Phospho-beta-D-ribosylamine + L-glutamate + Diphosphate  (cytosol)
   Genes: 563194.3.1517.peg

6. Orotidine-5-Phosphate Decarboxylase (OMPDC), EC 4.1.1.23
   Orotidine 5-phosphate + H+ → CO2 + UMP  (cytosol)
   Genes: 563194.3.284_14.peg

7. phosphoribosylaminoimidazolesuccinocarboxamide synthase (PRASCSi), EC 6.3.2.6
   5-amino-1-(5-phospho-D-ribosyl)imidazole-4-carboxylate + L-aspartate + ATP → (S)-2-[5-Amino-1-(5-phospho-D-ribosyl)imidazole-4-carboxamido]succinate + ADP + H+ + phosphate  (cytosol)
   Genes: 563194.3.1521_10.peg

8. adenylosuccinate lyase (ADSL2r), EC 4.3.2.2
   (S)-2-[5-Amino-1-(5-phospho-D-ribosyl)imidazole-4-carboxamido]succinate ⇌ 5-Amino-1-(5-Phospho-D-ribosyl)imidazole-4-carboxamide + Fumarate  (cytosol)
   Genes: 563194.3.peg.1189

9. Phosphoribosylaminoimidazolecarboxamide Formyltransferase (AICART), EC 2.1.2.3
   10-Formyltetrahydrofolate + 5-Amino-1-(5-Phospho-D-ribosyl)imidazole-4-carboxamide ⇌ 5-Formamido-1-(5-phospho-D-ribosyl)imidazole-4-carboxamide + 5,6,7,8-Tetrahydrofolate  (cytosol)
   Genes: 563194.3.1514_12.peg

10. IMP Cyclohydrolase (IMPC), EC 2.1.2.3, 3.5.4.10
   H2O + IMP ⇌ 5-Formamido-1-(5-phospho-D-ribosyl)imidazole-4-carboxamide  (cytosol)
   Genes: 563194.3.1514_12.peg

11. adenylsuccinate lyase (ADSL1r), EC 4.3.2.2
   N6-(1,2-Dicarboxyethyl)-AMP ⇌ Fumarate + AMP  (cytosol)
   Genes: 563194.3.peg.1189

12. Fumarate dependent DHORD (DHORDfum), EC 1.3.98.1
   (S)-dihydroorotate + Fumarate → Orotate + Succinate  (cytosol)
   Genes: 563194.3.1063_9.peg

13. Phosphoribosylformylglycinamidine Synthase (PRFGS), EC 6.3.5.3
   ATP + N2-Formyl-N1-(5-phospho-D-ribosyl)glycinamide + L-glutamine + H2O → ADP + 2-(Formamido)-N1-(5-phospho-D-ribosyl)acetamidine + L-glutamate + H+ + phosphate  (cytosol)
   Genes: 563194.3.1518_5.peg or 563194.3.1519_6.peg or 563194.3.1520_7.peg

14. phosphoribosylaminoimidazole synthase (PRAIS), EC 6.3.3.1
   2-(Formamido)-N1-(5-phospho-D-ribosyl)acetamidine + ATP → ADP + 5-amino-1-(5-phospho-D-ribosyl)imidazole + 2 H+ + phosphate  (cytosol)
   Genes: 563194.3.1516_8.peg

15. yUMP synthetase (YUMPS), EC 4.2.1.70
   alpha-D-Ribose 5-phosphate + uracil ⇌ Pseudouridine 5-phosphate + H2O  (cytosol)
   Genes: (563194.3.peg.1358 and 563194.3.peg.524) or (563194.3.peg.1416 and 563194.3.peg.1567 and 563194.3.peg.1888) or (563194.3.peg.1567 and 563194.3.peg.1888 and 563194.3.peg.474)

16. Adenylosuccinate Synthase (ADSS), EC 6.3.4.4
   L-aspartate + IMP + GTP → N6-(1,2-Dicarboxyethyl)-AMP + GDP + 2 H+ + phosphate  (cytosol)
   Genes: 563194.3.1190.peg

17. guanylate kinase (GMPdATP) (GK2), EC 2.7.4.8
   dATP + GMP ⇌ dADP + GDP  (cytosol)
   Genes: 563194.3.peg.594 or 563194.3.peg.995

18. GMP Reductase (GMPR), EC 1.7.1.7
   GMP + 2 H+ + NADPH → IMP + NADP+ + Ammonium  (cytosol)
   Genes: 563194.3.802.peg

19. IMP Dehydrogenase (IMPD), EC 1.1.1.205
   H2O + IMP + NAD+ → H+ + NADH + Xanthosine 5-phosphate  (cytosol)
   Genes: 563194.3.974_19.peg

20. GMP Synthase (GMPS2), EC 6.3.5.2
   Xanthosine 5-phosphate + ATP + L-glutamine + H2O → AMP + L-glutamate + GMP + 2 H+ + Diphosphate  (cytosol)
   Genes: 563194.3.235_17.peg